Lactobacillus brevis strain SF9B (Tjmoutinho/Lactobacillus): Exchange and demand reactions
Organism: Levilactobacillus brevis
102 reactions.

Boundary reactions, extracellular, both ways: H+; L-methionine R-oxide; Pb; Glycine; L-alanylglycine; ala-L-Thr-L; ala-L-glu-L; Salicin; Cd2+; GLUM; D-Fructose; H2O; Cu2+; Glycerol-3-phosphate; L-Arabinose; D-Mannitol; Cys-Gly; GLCN; NH3; L-Arginine; Ornithine; Ni2+; Maltose; Nicotinamide ribonucleotide; Glycerol; Gly-Met; Phosphate; L-Methionine; Choline sulfate; Zn2+; Choline; ala-L-asp-L; D-Glucose; Sucrose; Dulcose; 2-keto-3-deoxygluconate; Gly-Phe; D-Serine; L-Glutamate; GABA; L-Serine; Xylose; D-Methionine; L-Aspartate; N-Acetyl-D-glucosamine; Butyro-betaine; Gly-Cys; Ursin; XAN; Gly-Gln; Allantoin; Riboflavin; Sorbitol; D-Alanine; Galactose; Cytosine; Mg; D-Mannose; Thiamin; L-Lysine; BET; Gly-Tyr; fe3; Na+; Mn2+; Co2+; ARSENOBETAINE; L-Methionine S-oxide; Hg2+; Ala-Leu; gly-asp-L; TRHL; HYXN; crotonobetaine; gly-pro-L; Gly-Leu; O2; gly-glu-L; Ala-Gln; Uracil; L-Glutamine; met-L-ala-L; gly-asn-L; K+; LACT; Ala-His; CO2; Folate; PAN; Putrescine; Cl-; L-Isoleucine; Menaquinone 7; Ca2+; L-Tryptophan; Heme; Spermidine; Palmitate; meso-2,6-Diaminopimelate; ocdca; L-Valine.

Boundary reactions, cytosol, both ways: Biomass.